A KEGG organism pathway
Organism: Mycobacteroides abscessus subsp. massiliense GO 06 (Prokaryotes > Bacteria > Actinomycetota > Mycobacteroides)
Derived from the reference map by orthology, which does not show that the pathway is active here.

[Genes]
  MYCMA_0783: 16S ribosomal RNA [K01977]
  MYCMA_0784: 23S ribosomal RNA [K01980]
  MYCMA_0785: 5S ribosomal RNA [K01985]
  rpsA (MYCMA_1234): 30S ribosomal protein S1 [K02945]
  MYCMA_1754: 30S ribosomal protein S2 [K02967]
  MYCMA_2105: 30S ribosomal protein S3 [K02982]
  MYCMA_2077: 30S ribosomal protein S4 [K02986]
  MYCMA_2091: 30S ribosomal protein S5 [K02988]
  MYCMA_02800: 30S ribosomal protein S6 [K02990]
  MYCMA_2131: 30S ribosomal protein S7 [K02992]
  MYCMA_2094: 30S ribosomal protein S8 [K02994]
  MYCMA_05500: 30S ribosomal protein S9 [K02996]
  MYCMA_2111: 30S ribosomal protein S10 [K02946]
  MYCMA_2078: 30S ribosomal protein S11 [K02948]
  MYCMA_2132: 30S ribosomal protein S12 [K02950]
  MYCMA_2079: 30S ribosomal protein S13 [K02952]
  MYCMA_0173: 30S ribosomal protein S14 [K02954]
  rpsN (MYCMA_05400): 30S ribosomal protein S14 [K02954]
  MYCMA_07145: 30S ribosomal protein S15 [K02956]
  MYCMA_1769: 30S ribosomal protein S16 [K02959]
  MYCMA_2103: 30S ribosomal protein S17 [K02961]
  MYCMA_02805: 30S ribosomal protein S18 [K02963]
  MYCMA_13355: 30S ribosomal protein S18 [K02963]
  MYCMA_05390: 30S ribosomal protein S19 [K02965]
  MYCMA_10465: 30S ribosomal protein S20 [K02968]
  MYCMA_2155: 50S ribosomal protein L1 [K02863]
  MYCMA_2107: 50S ribosomal protein L2 [K02886]
  MYCMA_2110: 50S ribosomal protein L3 [K02906]
  MYCMA_2109: 50S ribosomal protein L4 [K02926]
  MYCMA_2097: 50S ribosomal protein L5 [K02931]
  MYCMA_2093: 50S ribosomal protein L6 [K02933]
  MYCMA_2648: 50S ribosomal protein L9 [K02939]
  MYCMA_2144: 50S ribosomal protein L10 [K02864]
  MYCMA_2156: 50S ribosomal protein L11 [K02867]
  rplL (MYCMA_2143): 50S ribosomal protein L7/L12 [K02935]
  MYCMA_2063: 50S ribosomal protein L13 [K02871]
  MYCMA_2099: 50S ribosomal protein L14 [K02874]
  MYCMA_2090: 50S ribosomal protein L15 [K02876]
  MYCMA_2104: 50S ribosomal protein L16 [K02878]
  MYCMA_2075: 50S ribosomal protein L17 [K02879]
  MYCMA_2092: 50S ribosomal protein L18 [K02881]
  rplS (MYCMA_1766): 50S ribosomal protein L19 [K02884]
  MYCMA_1251: 50S ribosomal protein L20 [K02887]
  MYCMA_0883: 50S ribosomal protein L21 [K02888]
  MYCMA_2106: 50S ribosomal protein L22 [K02890]
  MYCMA_2108: 50S ribosomal protein L23 [K02892]
  MYCMA_2098: 50S ribosomal protein L24 [K02895]
  MYCMA_0607: 50S ribosomal protein L25 [K02897]
  MYCMA_10535: 50S ribosomal protein L27 [K02899]
  MYCMA_06680: 50S ribosomal protein L28 [K02902]
  MYCMA_13345: 50S ribosomal protein L28 [K02902]
  MYCMA_05395: 50S ribosomal protein L29 [K02904]
  MYCMA_05420: 50S ribosomal protein L30 [K02907]
  MYCMA_10870: 50S ribosomal protein L31 [K02909]
  MYCMA_13340: 50S ribosomal protein L31 [K02909]
  MYCMA_11675: 50S ribosomal protein L32 [K02911]
  rpmG (MYCMA_05230): 50S ribosomal protein L33 [K02913]
  MYCMA_13350: 50S ribosomal protein L33 [K02913]
  rpmH (MYCMA_02685): 50S ribosomal protein L34 [K02914]
  MYCMA_09290: 50S ribosomal protein L35 [K02916]
  MYCMA_05470: 50S ribosomal protein L36 [K02919]

Name of this pathway: Ribosome - Mycobacteroides abscessus subsp. massiliense GO 06
KEGG pathway mmv03010
Class: Genetic Information Processing > Translation
